A KEGG organism pathway
Organism: Janibacter melonis (Prokaryotes > Bacteria > Actinomycetota > Janibacter)
The steps and any description are KEGG's general ones. This genome's genes are matched to them by orthology.

[Reaction sequence 1 (genes listed for only part of it)]
1) Sulfate => Adenylyl sulfate. ATP + Sulfate <=> Diphosphate + Adenylyl sulfate (R00529, EC 2.7.7.4). Catalysed by sulfate adenylyltransferase subunit 1: EEW87_010870; sulfate adenylyltransferase subunit 2: cysD (EEW87_010865).
2) Adenylyl sulfate => 3'-Phosphoadenylyl sulfate. Reaction R00509. No gene is listed for this step.
3) 3'-Phosphoadenylyl sulfate => Sulfite. Thioredoxin + 3'-Phosphoadenylyl sulfate <=> Thioredoxin disulfide + Sulfite + Adenosine 3',5'-bisphosphate (R02021, EC 1.8.4.8). Catalysed by phosphoadenosine phosphosulfate reductase: EEW87_007155.
4) Sulfite => Hydrogen sulfide. Hydrogen sulfide + 6 Oxidized ferredoxin + 3 H2O <=> Sulfite + 6 Reduced ferredoxin + 6 H+ (R00859, EC 1.8.7.1). Catalysed by sulfite reductase (ferredoxin): EEW87_007145.

[Further reactions]
* Hydrogen sulfide => L-Cysteine. O-Acetyl-L-serine + Hydrogen sulfide <=> L-Cysteine + Acetate (R00897, EC 2.5.1.47). Catalysed by cysteine synthase: cysK (EEW87_001610).

This pathway is Sulfur cycle - Janibacter melonis.
KEGG pathway jme01320
Class: Pathway map

[Modules complete in this genome]
* Cysteine biosynthesis, serine => cysteine (M00021)
